Tyrosine, Tryptophan, and Phenylalanine Metabolism in an organism or community that the file does not name
Subsystem of StdEciJO1366 (JBEI/edd), a genome-scale metabolic model of an organism or community that the file does not name. It holds 23 reactions and 1 gene.
The model file names no subsystems; reactions are grouped by the subsystem or pathway that their identifiers have in BiGG, VMH, KEGG or MetaCyc, so a group may be only a fragment of its pathway.

reaction | equation | compartment | EC | gene rule | PMID
DDPA: 3-deoxy-D-arabino-heptulosonate 7-phosphate synthetase | D-Erythrose 4-phosphate + H2O + Phosphoenolpyruvate => 2-Dehydro-3-deoxy-D-arabino-heptonate 7-phosphate + Phosphate | cytosol | 2.5.1.54 | N.A. | -
DHQS: 3-dehydroquinate synthase | 2-Dehydro-3-deoxy-D-arabino-heptonate 7-phosphate => 3-Dehydroquinate + Phosphate | cytosol | 4.2.3.4 | N.A. | -
DHQTi: 3-dehydroquinate dehydratase, irreversible | 3-Dehydroquinate => 3-Dehydroshikimate + H2O | cytosol | 4.2.1.10 | N.A. | -
SHK3Dr: Shikimate dehydrogenase | 3-Dehydroshikimate + H+ + NADPH <=> NADP+ + Shikimate | cytosol | 1.1.1.25, 1.1.1.282 | N.A. | -
SHKK: Shikimate kinase | ATP + Shikimate => ADP + H+ + Shikimate 5-phosphate | cytosol | 2.7.1.71 | N.A. | -
PSCVT: 3-phosphoshikimate 1-carboxyvinyltransferase | Phosphoenolpyruvate + Shikimate 5-phosphate <=> 5-O-(1-Carboxyvinyl)-3-phosphoshikimate + Phosphate | cytosol | 2.5.1.19 | N.A. | -
CHORS: Chorismate synthase | 5-O-(1-Carboxyvinyl)-3-phosphoshikimate => chorismate + Phosphate | cytosol | 4.2.3.5 | N.A. | -
ANS: Anthranilate synthase | chorismate + L-Glutamine => Anthranilate + L-Glutamate + H+ + Pyruvate | cytosol | 4.1.3.27 | N.A. | -
ACANTHAT: Acetyl-CoA:anthranilate acetyltransferase | Acetyl-CoA + Anthranilate => N-Acetylanthranilate + CoA | cytosol | - | N.A. | -
ANPRT: Anthranilate phosphoribosyltransferase | Anthranilate + 5-Phospho-alpha-D-ribose 1-diphosphate => Diphosphate + N-(5-Phospho-D-ribosyl)anthranilate | cytosol | 2.4.2.18 | N.A. | -
PRAIi: Phosphoribosylanthranilate isomerase (irreversible) | N-(5-Phospho-D-ribosyl)anthranilate => 1-(2-Carboxyphenylamino)-1-deoxy-D-ribulose 5-phosphate | cytosol | 5.3.1.24 | N.A. | -
IGPS: Indole-3-glycerol-phosphate synthase | 1-(2-Carboxyphenylamino)-1-deoxy-D-ribulose 5-phosphate + H+ => C'-(3-Indolyl)-glycerol 3-phosphate + CO2 + H2O | cytosol | 4.1.1.48 | N.A. | -
TRPS1: Tryptophan synthase (indoleglycerol phosphate) | C'-(3-Indolyl)-glycerol 3-phosphate + L-Serine => Glyceraldehyde 3-phosphate + H2O + L-Tryptophan | cytosol | 4.2.1.20 | N.A. | -
TRPAS2: Tryptophanase (L-tryptophan) | H2O + L-Tryptophan <=> Indole + Ammonium + Pyruvate | cytosol | 4.1.99.1 | N.A. | -
TRPS2: Tryptophan synthase (indole) | Indole + L-Serine => H2O + L-Tryptophan | cytosol | 4.2.1.122, 4.2.1.20 | N.A. | -
TRPS3: Tryptophan synthase (indoleglycerol phosphate) | C'-(3-Indolyl)-glycerol 3-phosphate => Glyceraldehyde 3-phosphate + Indole | cytosol | 4.1.2.8, 4.2.1.20 | N.A. | -
PHETA1: Phenylalanine transaminase | 2-Oxoglutarate + L-Phenylalanine <=> L-Glutamate + Phenylpyruvate | cytosol | 2.6.1.1, 2.6.1.5, 2.6.1.57 | N.A. | -
TYRTA: Tyrosine transaminase | 2-Oxoglutarate + L-Tyrosine <=> 3-(4-Hydroxyphenyl)pyruvate + L-Glutamate | cytosol | 2.6.1.1, 2.6.1.5, 2.6.1.57 | N.A. | -
CHORM: Chorismate mutase | chorismate => Prephenate | cytosol | 5.4.99.5 | N.A. | -
PPND: Prephenate dehydrogenase | NAD+ + Prephenate => 3-(4-Hydroxyphenyl)pyruvate + CO2 + NADH | cytosol | 1.3.1.12 | N.A. | -
PPNDH: Prephenate dehydratase | H+ + Prephenate => CO2 + H2O + Phenylpyruvate | cytosol | 4.2.1.51, 4.2.1.91 | N.A. | -
QUINDH: Quinate dehydrogenase | NAD+ + Quinate <=> 3-Dehydroquinate + 2 H+ + NADH | cytosol | 1.1.1.24, 1.1.1.282 | N.A. | -
TYRPpp: Phospho-L-tyrosine phosphatase (periplasmic) | H2O + Phosphotyrosine => Phosphate + L-Tyrosine | periplasm | - | N.A. | -